One subsystem of Gut microbiome atlas model msp_1034, a genome-scale metabolic model of Anaeroglobus geminatus (metagenomic species pangenome msp_1034): 5 reactions.
The model file names no subsystems; reactions are grouped by the subsystem or pathway that their identifiers have in BiGG, VMH, KEGG or MetaCyc, so a group may be only a fragment of its pathway.

1. L-Lysine carboxy-lyase, EC 4.1.1.18
   L-Lysine + H+ → CO2 + Cadaverine  (cytosol)

2. Butanoyl-CoA:acetoacetate CoA-transferase, EC 2.8.3.9
   Butyryl-CoA + Acetoacetate ⇌ Butyrate + Acetoacetyl-CoA  (cytosol)

3. L-Pipecolate:NADP+ 2-oxidoreductase, EC 1.5.1.1, 1.5.1.21
   NADP + L-Pipecolate ⇌ NADPH + H+ + delta1-Piperideine-2-carboxylate  (cytosol)

4. 4-Trimethylammoniobutanal:NAD+ 1-oxidoreductase, EC 1.2.1.3, 1.2.1.47
   H2O + NAD + 4-Trimethylammoniobutanal → NADH + 2 H+ + gamma-butyrobetaine  (cytosol)

5. 5,10-Methylenetetrahydrofolate:glycine hydroxymethyltransferase, EC 2.1.2.1, 4.1.2.-
   Glycine + 4-Trimethylammoniobutanal ⇌ 3-Hydroxy-N6,N6,N6-trimethyl-L-lysine  (cytosol)

Subsystem: Lysine degradation